A KEGG organism pathway
Organism: Kitasatospora setae (Prokaryotes > Bacteria > Actinomycetota > Kitasatospora) (part 6 of 9)
The steps and any description are KEGG's general ones. This genome's genes are matched to them by orthology.

[Further reactions]
- (S)-Malate <=> Glyoxylate. (S)-Malate + CoA <=> Acetyl-CoA + H2O + Glyoxylate (R00472, EC 2.3.3.9). Catalysed by malate synthase: aceB (KSE_63290).
- L-Threonine <=> 2-Oxobutanoate. L-Threonine <=> 2-Oxobutanoate + Ammonia (R00996, EC 4.3.1.19). Catalysed by threonine dehydratase: KSE_09120, KSE_09810, KSE_33070, KSE_47340.
- (Gal)1 (GlcNAc)2 (S)1 <=> (Gal)1 (GlcNAc)1 (S)1. G13074 + H2O <=> G01391 + N-Acetyl-D-glucosamine (R07809, EC 3.2.1.52). Catalysed by hexosaminidase: KSE_01600, KSE_28760.
- (Gal)1 (GlcNAc)2 (S)2 <=> (Gal)1 (GlcNAc)1 (S)1. G13073 + H2O <=> G01391 + N-Acetyl-D-glucosamine 6-sulfate (R07810, EC 3.2.1.52). Catalysed by hexosaminidase: KSE_01600, KSE_28760.
- S-Adenosyl-L-homocysteine <=> S-Ribosyl-L-homocysteine. S-Adenosyl-L-homocysteine + H2O <=> S-Ribosyl-L-homocysteine + Adenine (R00194, EC 3.2.2.9). Catalysed by adenosylhomocysteine nucleosidase: KSE_54720.
- L-Tyrosine <=> Tyramine. L-Tyrosine <=> Tyramine + CO2 (R00736, EC 4.1.1.28). Catalysed by aromatic-L-amino-acid/L-tryptophan decarboxylase: KSE_08450.
- Very-long-chain acyl-CoA <=> Very-long-chain alpha-carboxyacyl-CoA. ATP + Very-long-chain acyl-CoA + HCO3- <=> ADP + Orthophosphate + Very-long-chain alpha-carboxyacyl-CoA (R13256, EC 6.4.1.-). Catalysed by acetyl-CoA/propionyl-CoA/long-chain acyl-CoA carboxylase, biotin carboxylase, biotin carboxyl carrier protein: KSE_29850; propionyl-CoA/long-chain acyl-CoA carboxylase carboxyl transferase subunit: pccB; acyl-CoA carboxylase epsilon subunit: KSE_29790.
- L-Aspartate 4-semialdehyde <=> L-2,4-Diaminobutanoate. L-Glutamate + L-Aspartate 4-semialdehyde <=> 2-Oxoglutarate + L-2,4-Diaminobutanoate (R06977, EC 2.6.1.76). Catalysed by diaminobutyrate-2-oxoglutarate transaminase: KSE_62520.
- Propanoyl-CoA <=> Propenoyl-CoA. Propanoyl-CoA + Oxygen <=> Propenoyl-CoA + Hydrogen peroxide (R12356, EC 1.3.3.6). Catalysed by acyl-CoA oxidase: KSE_12570, KSE_58080, KSE_73310.
- 3-Oxopropanoate <=> Acetyl-CoA. 3-Oxopropanoate + CoA + NAD+ <=> Acetyl-CoA + CO2 + NADH + H+ (R00705, EC 1.2.1.18, 1.2.1.27). Catalysed by malonate-semialdehyde dehydrogenase (acetylating) / methylmalonate-semialdehyde dehydrogenase: mmsA (KSE_52750).
- 3-Oxopropanoate <=> Acetyl-CoA. 3-Oxopropanoate + CoA + NADP+ <=> Acetyl-CoA + CO2 + NADPH + H+ (R00706, EC 1.2.1.18). Catalysed by malonate-semialdehyde dehydrogenase (acetylating) / methylmalonate-semialdehyde dehydrogenase: mmsA.
- O-Phospho-L-homoserine <=> L-Threonine. O-Phospho-L-homoserine + H2O <=> L-Threonine + Orthophosphate (R01466, EC 4.2.3.1). Catalysed by threonine synthase: thrC2 (KSE_44080), thrC1 (KSE_50010).
- Palmitoyl-CoA <=> 3-Dehydrosphinganine. Palmitoyl-CoA + L-Serine <=> 3-Dehydrosphinganine + CoA + CO2 (R01281, EC 2.3.1.50). Catalysed by serine palmitoyltransferase: bioF2 (KSE_70950).
- 2-Hydroxy-5-carboxymethylmuconate semialdehyde <=> 5-Carboxymethyl-2-hydroxymuconate. 2-Hydroxy-5-carboxymethylmuconate semialdehyde + NAD+ + H2O <=> 5-Carboxymethyl-2-hydroxymuconate + NADH + H+ (R04418, EC 1.1.1.312). Catalysed by 2-hydroxy-4-carboxymuconate semialdehyde hemiacetal dehydrogenase: pcmB (KSE_75130).
- 5-Carboxymethyl-2-hydroxymuconate <=> 5-Carboxy-2-oxohept-3-enedioate (R04379, EC 5.3.3.10). Catalysed by 5-carboxymethyl-2-hydroxymuconate isomerase: KSE_03310, KSE_14500, KSE_72990.
- L-Ribulose 5-phosphate <=> D-Xylulose 5-phosphate (R05850, EC 5.1.3.4). Catalysed by L-ribulose-5-phosphate 4-epimerase: KSE_36840, araD (KSE_74160).
- (GalNAc)2 (GlcA)1 (S)1 <=> DWA-2. G13043 + H2O <=> DWA-2 + N-Acetylgalactosamine (R07824, EC 3.2.1.35). Catalysed by hyaluronoglucosaminidase: KSE_54890.
- Acetoacetate <=> (R)-3-Hydroxybutanoate. (R)-3-Hydroxybutanoate + NAD+ <=> Acetoacetate + NADH + H+ (R01361, EC 1.1.1.30). Catalysed by 3-hydroxybutyrate dehydrogenase: bdh (KSE_22240).
- L-Serine <=> Pyruvate. L-Serine <=> Pyruvate + Ammonia (R00220, EC 4.3.1.17, 4.3.1.19). Catalysed by L-serine dehydratase: sdaA (KSE_50860); threonine dehydratase: KSE_09120, KSE_09810, KSE_33070, KSE_47340.
- 3-Aminopropanal <=> beta-Alanine. 3-Aminopropanal + NAD+ + H2O <=> beta-Alanine + NADH + H+ (R00904, EC 1.2.1.3). Catalysed by aldehyde dehydrogenase (NAD+): KSE_20400, KSE_30090.
- L-Aspartate <=> (2S)-2-Nitrobutanedioate. L-Aspartate + 3 NADPH + 3 H+ + 3 Oxygen <=> (2S)-2-Nitrobutanedioate + 3 NADP+ + 4 H2O (R12907, EC 1.14.13.248). Catalysed by L-aspartate N-monooxygenase (nitrosuccinate-forming): KSE_07780, KSE_59000.
- (2S)-2-Nitrobutanedioate <=> Nitrite. (2S)-2-Nitrobutanedioate <=> Fumarate + Nitrite (R12947, EC 4.3.99.5). Catalysed by nitrosuccinate lyase: KSE_07790.
- 8-Amino-7-(carboxyamino)nonanoate <=> Dethiobiotin. 8-Amino-7-(carboxyamino)nonanoate + ATP <=> Dethiobiotin + ADP + Orthophosphate (R12934, EC 6.3.3.3). Catalysed by dethiobiotin synthetase: bioD.
- UDP-N-acetyl-alpha-D-glucosamine <=> UDP-N-acetyl-2-amino-2-deoxy-D-glucuronate. UDP-N-acetyl-alpha-D-glucosamine + 2 NAD+ + H2O <=> UDP-N-acetyl-2-amino-2-deoxy-D-glucuronate + 2 NADH + 2 H+ (R00421, EC 1.1.1.136). Catalysed by UDP-N-acetyl-D-glucosamine dehydrogenase: KSE_12730, KSE_46620.
- UDP-2-acetamido-3-amino-2,3-dideoxy-alpha-D-glucuronate <=> UDP-2,3-diacetamido-2,3-dideoxy-alpha-D-glucuronate. Acetyl-CoA + UDP-2-acetamido-3-amino-2,3-dideoxy-alpha-D-glucuronate <=> CoA + UDP-2,3-diacetamido-2,3-dideoxy-alpha-D-glucuronate (R10100, EC 2.3.1.201). Catalysed by UDP-2-acetamido-3-amino-2,3-dideoxy-glucuronate N-acetyltransferase: KSE_29490.
- Decaprenol phosphate + UDP-N-acetyl-D-glucosamine <=> GlcNAc-pyrophosphoryldecaprenol. UDP-N-acetyl-D-glucosamine + Decaprenol phosphate <=> UMP + GlcNAc-pyrophosphoryldecaprenol (R12075, EC 2.7.8.35). Catalysed by UDP-GlcNAc:undecaprenyl-phosphate/decaprenyl-phosphate GlcNAc-1-phosphate transferase: KSE_50110.
- 1D-myo-Inositol 3-phosphate <=> myo-Inositol. 1D-myo-Inositol 3-phosphate + H2O <=> myo-Inositol + Orthophosphate (R01187, EC 3.1.3.25). Catalysed by myo-inositol-1(or 4)-monophosphatase: KSE_01510, KSE_24470, KSE_54310, KSE_72350.
- 5-Hydroxy-L-tryptophan <=> Serotonin. 5-Hydroxy-L-tryptophan <=> Serotonin + CO2 (R02701, EC 4.1.1.28). Catalysed by aromatic-L-amino-acid/L-tryptophan decarboxylase: KSE_08450.
- 3,4-Dihydroxy-L-phenylalanine <=> Dopamine. 3,4-Dihydroxy-L-phenylalanine <=> Dopamine + CO2 (R02080, EC 4.1.1.28). Catalysed by aromatic-L-amino-acid/L-tryptophan decarboxylase: KSE_08450.
- 1-Acyl-sn-glycerol 3-phosphate <=> Phosphatidate. Phosphatidate + CoA <=> 1-Acyl-sn-glycerol 3-phosphate + Acyl-CoA (R02241, EC 2.3.1.51). Catalysed by 1-acyl-sn-glycerol-3-phosphate acyltransferase: KSE_21620, KSE_62640.
- 1,2-Diacyl-sn-glycerol <=> Triacylglycerol. Triacylglycerol + CoA <=> 1,2-Diacyl-sn-glycerol + Acyl-CoA (R02251, EC 2.3.1.20). Catalysed by wax synthase / diacylglycerol O-acyltransferase: KSE_72050.
- 2-Hydroxy-5-methyl-1-naphthoate <=> 2,7-Dihydroxy-5-methyl-1-naphthoate. 2-Hydroxy-5-methyl-1-naphthoate + 2 Reduced ferredoxin + 2 H+ + Oxygen <=> 2,7-Dihydroxy-5-methyl-1-naphthoate + 2 Oxidized ferredoxin + H2O (R10796, EC 1.14.15.31). Catalysed by 2-hydroxy-5-methyl-1-naphthoate 7-hydroxylase: KSE_03080, KSE_07770, KSE_19190, KSE_19210, KSE_42760, KSE_74300.
- cis-4-Hydroxy-D-proline <=> 1-Pyrroline-4-hydroxy-2-carboxylate. cis-4-Hydroxy-D-proline + Acceptor <=> 1-Pyrroline-4-hydroxy-2-carboxylate + Reduced acceptor (R11428, EC 1.5.99.-). Catalysed by D-hydroxyproline dehydrogenase subunit beta: KSE_66750; D-hydroxyproline dehydrogenase subunit alpha: KSE_66780.
- 1-Pyrroline-4-hydroxy-2-carboxylate <=> 2,5-Dioxopentanoate. 1-Pyrroline-4-hydroxy-2-carboxylate + H2O <=> 2,5-Dioxopentanoate + Ammonia (R02280, EC 3.5.4.22). Catalysed by 1-pyrroline-4-hydroxy-2-carboxylate deaminase: dapA5 (KSE_66790).
- 2,5-Dioxopentanoate <=> 2-Oxoglutarate. 2,5-Dioxopentanoate + NADP+ + H2O <=> 2-Oxoglutarate + NADPH + H+ (R00264, EC 1.2.1.3). Catalysed by aldehyde dehydrogenase (NAD+): KSE_20400, KSE_30090.
- Prephenate <=> 3-(4-Hydroxyphenyl)pyruvate. Prephenate + NAD+ <=> 3-(4-Hydroxyphenyl)pyruvate + CO2 + NADH + H+ (R01728, EC 1.3.1.12). Catalysed by prephenate dehydrogenase: KSE_57560.
- L-Arogenate <=> L-Phenylalanine. L-Arogenate <=> L-Phenylalanine + H2O + CO2 (R00691, EC 4.2.1.51). Catalysed by prephenate dehydratase: pheA.
- L-Glutamate 5-semialdehyde <=> L-Glutamate. L-Glutamate 5-semialdehyde + NADP+ + H2O <=> L-Glutamate + NADPH + H+ (R13148, EC 1.2.1.88). Catalysed by 1-pyrroline-5-carboxylate dehydrogenase: KSE_28950, KSE_55740.
- L-Ornithine <=> Putrescine. L-Ornithine <=> Putrescine + CO2 (R00670, EC 4.1.1.17). Catalysed by ornithine decarboxylase: KSE_67300.
- Sphingosine 1-phosphate <=> Ethanolamine phosphate. Sphingosine 1-phosphate <=> Ethanolamine phosphate + Hexadecenal (R06516, EC 4.1.2.27). Catalysed by sphinganine-1-phosphate aldolase: KSE_23010.
- Betaine aldehyde <=> Betaine. Betaine aldehyde + NAD+ + H2O <=> Betaine + NADH + 2 H+ (R02565, EC 1.2.1.8). Catalysed by betaine-aldehyde dehydrogenase: KSE_08930, KSE_52670, KSE_52730.
- Betaine aldehyde <=> Betaine. Betaine aldehyde + NADP+ + H2O <=> Betaine + NADPH + 2 H+ (R02566, EC 1.2.1.8). Catalysed by betaine-aldehyde dehydrogenase: KSE_08930, KSE_52670, KSE_52730.
- UDP-N-acetyl-alpha-D-glucosamine <=> UDP-N-acetyl-D-mannosamine (R00420, EC 5.1.3.14). Catalysed by UDP-N-acetylglucosamine 2-epimerase (non-hydrolysing): mnaA1 (KSE_00760t), mnaA2 (KSE_06420), mnaA3 (KSE_08170), mnaA4 (KSE_69870), mnaA5 (KSE_75980t).
- Hexadecanoic acid <=> Palmitoyl-CoA. ATP + Hexadecanoic acid + CoA <=> AMP + Palmitoyl-CoA + Diphosphate (R01280, EC 6.2.1.3). Catalysed by long-chain-fatty-acid---CoA ligase: fadD3 (KSE_17190), fadD1 (KSE_21700), fadD4 (KSE_25760), fadD2 (KSE_62790), bfmM (KSE_73410).
- Ubiquinone + NADH + H+ => Ubiquinol + NAD+. Ubiquinone + NADH + H+ + 4 H+ <=> Ubiquinol + NAD+ + 4 H+ (R11945, EC 7.1.1.2). Catalysed by NADH-quinone oxidoreductase subunit A: nuoA2 (KSE_32980), nuoA1 (KSE_45150); NADH-quinone oxidoreductase subunit B: nuoB2 (KSE_32970), nuoB1 (KSE_45160); NADH-quinone oxidoreductase subunit C: KSE_32960, nuoC (KSE_45170); NADH-quinone oxidoreductase subunit D: nuoD2 (KSE_33940), nuoD1 (KSE_45180); NADH-quinone oxidoreductase subunit E: nuoE (KSE_45190); NADH-quinone oxidoreductase subunit F: nuoF (KSE_45200); NADH-quinone oxidoreductase subunit G: nuoG (KSE_45210); NADH-quinone oxidoreductase subunit H: nuoH2 (KSE_32950), nuoH1 (KSE_45220); NADH-quinone oxidoreductase subunit I: nuoI2 (KSE_32940), nuoI1 (KSE_45230); NADH-quinone oxidoreductase subunit J: nuoJ2 (KSE_32930), nuoJ1 (KSE_45240); NADH-quinone oxidoreductase subunit K: nuoK2 (KSE_32920), nuoK1 (KSE_45250); NADH-quinone oxidoreductase subunit L: nuoL2 (KSE_32910), nuoL1 (KSE_45260); NADH-quinone oxidoreductase subunit M: nuoM2 (KSE_32900), nuoM1 (KSE_45270); NADH-quinone oxidoreductase subunit N: nuoN2 (KSE_32890), nuoN1 (KSE_45280).
- D-Ribose 5-phosphate <=> 5-Phospho-alpha-D-ribose 1-diphosphate. ATP + D-Ribose 5-phosphate <=> AMP + 5-Phospho-alpha-D-ribose 1-diphosphate (R01049, EC 2.7.6.1). Catalysed by ribose-phosphate pyrophosphokinase: prsA (KSE_46410).
- D-Ribose 5-phosphate + D-Glyceraldehyde 3-phosphate + L-Glutamine <=> Pyridoxal phosphate. D-Ribose 5-phosphate + D-Glyceraldehyde 3-phosphate + L-Glutamine <=> Pyridoxal phosphate + L-Glutamate + 3 H2O + Orthophosphate (R10089, EC 4.3.3.6). Catalysed by pyridoxal 5'-phosphate synthase pdxS subunit: pdxS (KSE_14480); pyridoxal 5'-phosphate synthase pdxT subunit: pdxT (KSE_14470).
- 2-Oxoadipate <=> Glutaryl-CoA. 2-Oxoadipate + CoA + NAD+ <=> Glutaryl-CoA + CO2 + NADH + H+ (R01933, EC 1.2.1.-). Catalysed by dihydrolipoyl dehydrogenase: lpd1, lpd2.
- Cadaverine <=> N-Hydroxycadaverine. Cadaverine + FADH2 + Oxygen <=> N-Hydroxycadaverine + FAD + H2O (R13598, EC 1.14.13.-). Catalysed by putrescine/cadaverine/1,3-diaminopropane N-hydroxylase: KSE_53820.
- Malonyl-[acyl-carrier protein] + Hexadecanoyl-[acp] <=> 3-Oxostearoyl-[acp]. Hexadecanoyl-[acp] + Malonyl-[acyl-carrier protein] <=> 3-Oxostearoyl-[acp] + Acyl-carrier protein + CO2 (R07762, EC 2.3.1.179). Catalysed by 3-oxoacyl-[acyl-carrier-protein] synthase II: fabF1, fabF2, KSE_42420, fabF7, fabF3, KSE_65120, KSE_65980, KSE_65990, fabF4, KSE_67380.
- 3-Oxostearoyl-[acp] <=> (3R)-3-Hydroxyoctadecanoyl-[acyl-carrier protein]. 3-Oxostearoyl-[acp] + NADPH + H+ <=> (3R)-3-Hydroxyoctadecanoyl-[acyl-carrier protein] + NADP+ (R07763, EC 1.1.1.100). Catalysed by 3-oxoacyl-[acyl-carrier protein] reductase: KSE_11260, KSE_17510, fabG, KSE_46920, KSE_56930, KSE_57080, KSE_64480, KSE_65960, KSE_75270.
- (3R)-3-Hydroxyoctadecanoyl-[acyl-carrier protein] <=> (2E)-Octadecenoyl-[acp]. (3R)-3-Hydroxyoctadecanoyl-[acyl-carrier protein] <=> (2E)-Octadecenoyl-[acp] + H2O (R07764, EC 2.3.1.-, 4.2.1.-). Catalysed by 3-hydroxyacyl-[acyl-carrier-protein] dehydratase: fabZ.
- Retinol <=> Retinal. Retinol + NAD+ <=> Retinal + NADH + H+ (R02124, EC 1.1.1.1). Catalysed by S-(hydroxymethyl)glutathione dehydrogenase / alcohol dehydrogenase: KSE_01540, KSE_24060; alcohol dehydrogenase, propanol-preferring: KSE_23240, adh (KSE_66420).
- CoA <=> Acyl-carrier protein. CoA + Apo-[acyl-carrier protein] <=> Adenosine 3',5'-bisphosphate + Acyl-carrier protein (R01625, EC 2.7.8.7, 2.7.8.-). Catalysed by holo-[acyl-carrier protein] synthase: acpS1 (KSE_31240), acpS2 (KSE_65950); 4'-phosphopantetheinyl transferase: KSE_03780, KSE_16810, KSE_24450, KSE_27560, KSE_32850, KSE_65270, KSE_67520.
- Acyl-carrier protein <=> Pantetheine 4'-phosphate. Acyl-carrier protein + H2O <=> Pantetheine 4'-phosphate + Apo-[acyl-carrier protein] (R01623, EC 3.1.4.14). Catalysed by [acyl-carrier-protein] phosphodiesterase: KSE_10970.
- Hexadecanoyl-[acp] <=> Hexadecenoyl-[acyl-carrier protein]. Hexadecanoyl-[acp] + 2 Reduced ferredoxin + Oxygen + 2 H+ <=> Hexadecenoyl-[acyl-carrier protein] + 2 Oxidized ferredoxin + 2 H2O (R08161, EC 1.14.19.2). Catalysed by acyl-[acyl-carrier protein] desaturase: desA (KSE_54350).
- Acetoacetyl-CoA <=> Acetoacetate. ATP + Acetoacetate + CoA <=> AMP + Diphosphate + Acetoacetyl-CoA (R01357, EC 6.2.1.16). Catalysed by acetoacetyl-CoA synthetase: KSE_15420.
- Acetoacetyl-CoA <=> (S)-3-Hydroxybutanoyl-CoA. (S)-3-Hydroxybutanoyl-CoA + NADP+ <=> Acetoacetyl-CoA + NADPH + H+ (R01976, EC 1.1.1.157). Catalysed by 3-hydroxybutyryl-CoA dehydrogenase: KSE_15130, KSE_56530.
- (S)-3-Hydroxybutanoyl-CoA <=> (R)-3-Hydroxybutanoyl-CoA (R03276, EC 5.1.2.3). Catalysed by 3-hydroxyacyl-CoA dehydrogenase / enoyl-CoA hydratase / 3-hydroxybutyryl-CoA epimerase: KSE_18890.
- Butanoyl-CoA <=> Crotonoyl-CoA. Butanoyl-CoA + NADP+ <=> Crotonoyl-CoA + NADPH + H+ (R09738, EC 1.3.1.86). Catalysed by crotonyl-CoA reductase: ccr1 (KSE_56510), ccr3 (KSE_65530), ccr2 (KSE_70410).
- 3-Oxopropanoate <=> beta-Alanine. beta-Alanine + 2-Oxoglutarate <=> 3-Oxopropanoate + L-Glutamate (R00908, EC 2.6.1.19, 2.6.1.55). Catalysed by 4-aminobutyrate aminotransferase / (S)-3-amino-2-methylpropionate transaminase / 5-aminovalerate transaminase: gabT; taurine---2-oxoglutarate transaminase: KSE_52680.
- Propanoyl-CoA <=> Propanoyl phosphate. Propanoyl-CoA + Orthophosphate <=> Propanoyl phosphate + CoA (R00921, EC 2.3.1.8). Catalysed by phosphate acetyltransferase: pta.
- Propanoyl-CoA <=> 2-Methylacetoacetyl-CoA. Propanoyl-CoA + Acetyl-CoA <=> CoA + 2-Methylacetoacetyl-CoA (R00927, EC 2.3.1.16). Catalysed by acetyl-CoA acyltransferase: KSE_55070.
- Propanoyl-CoA <=> Enzyme N6-(S-propyldihydrolipoyl)lysine. Propanoyl-CoA + Enzyme N6-(dihydrolipoyl)lysine <=> CoA + Enzyme N6-(S-propyldihydrolipoyl)lysine (R10998, EC 2.3.1.168). Catalysed by 2-oxoisovalerate dehydrogenase E2 component (dihydrolipoyl transacylase): bkdH, bkdC.
- 2,5-Dichloro-4-oxohex-2-enedioate <=> 2,5-Dichloro-carboxymethylenebut-2-en-4-olide. 2,5-Dichloro-carboxymethylenebut-2-en-4-olide + H2O <=> 2,5-Dichloro-4-oxohex-2-enedioate (R06835, EC 3.1.1.45). Catalysed by carboxymethylenebutenolidase: KSE_67990, KSE_71020.
- L-Glutamate <=> L-Glutamine. L-Glutamine + H2O <=> L-Glutamate + Ammonia (R00256, EC 3.5.1.2, 6.3.5.5). Catalysed by glutaminase: glsA (KSE_45910); carbamoyl-phosphate synthase large subunit: KSE_08120, carB; carbamoyl-phosphate synthase small subunit: carA; phosphoribosylformylglycinamidine synthase subunit PurQ / glutaminase: purQ.
- L-Glutamate <=> D-Glutamate (R00260, EC 5.1.1.3). Catalysed by glutamate racemase: murI (KSE_16330).
- 2-Oxoglutarate <=> L-Glutamate. 2 L-Glutamate + NADP+ <=> L-Glutamine + 2-Oxoglutarate + NADPH + H+ (R00114, EC 1.4.1.13). Catalysed by glutamate synthase (NADPH) large chain: gltB; glutamate synthase (NADPH) small chain: gltD.
- L-Glutamate <=> (S)-1-Pyrroline-5-carboxylate. (S)-1-Pyrroline-5-carboxylate + NAD+ + 2 H2O <=> L-Glutamate + NADH + H+ (R00707, EC 1.2.1.88). Catalysed by 1-pyrroline-5-carboxylate dehydrogenase: KSE_28950, KSE_55740.
- 2-Oxoglutarate <=> L-Glutamate. L-Glutamate + NAD+ + H2O <=> 2-Oxoglutarate + Ammonia + NADH + H+ (R00243, EC 1.4.1.2). Catalysed by glutamate dehydrogenase: gdh (KSE_28940).
- Glyoxylate <=> 2-Hydroxy-3-oxopropanoate. 2 Glyoxylate <=> 2-Hydroxy-3-oxopropanoate + CO2 (R00013, EC 4.1.1.47). Catalysed by tartronate-semialdehyde synthase: gcl (KSE_24520).
- (4R)-4-Hydroxy-2-oxoglutarate <=> L-erythro-4-Hydroxyglutamate. L-erythro-4-Hydroxyglutamate + 2-Oxoglutarate <=> (4R)-4-Hydroxy-2-oxoglutarate + L-Glutamate (R05052, EC 2.6.1.1). Catalysed by aspartate aminotransferase: aspC.
- L-erythro-4-Hydroxyglutamate <=> L-1-Pyrroline-3-hydroxy-5-carboxylate. L-1-Pyrroline-3-hydroxy-5-carboxylate + NAD+ + 2 H2O <=> L-erythro-4-Hydroxyglutamate + NADH + H+ (R04444, EC 1.2.1.88). Catalysed by 1-pyrroline-5-carboxylate dehydrogenase: KSE_28950, KSE_55740.
- L-erythro-4-Hydroxyglutamate <=> L-1-Pyrroline-3-hydroxy-5-carboxylate. L-1-Pyrroline-3-hydroxy-5-carboxylate + NADP+ + 2 H2O <=> L-erythro-4-Hydroxyglutamate + NADPH + H+ (R04445, EC 1.2.1.88). Catalysed by 1-pyrroline-5-carboxylate dehydrogenase: KSE_28950, KSE_55740.
- L-erythro-4-Hydroxyglutamate <=> L-4-Hydroxyglutamate semialdehyde. L-erythro-4-Hydroxyglutamate + NADH + H+ <=> L-4-Hydroxyglutamate semialdehyde + NAD+ + H2O (R05051, EC 1.2.1.88). Catalysed by 1-pyrroline-5-carboxylate dehydrogenase: KSE_28950, KSE_55740.
- Glyoxylate <=> Glycolate. Glycolate + Acceptor <=> Glyoxylate + Reduced acceptor (R00476, EC 1.1.99.14). Catalysed by glycolate dehydrogenase FAD-linked subunit: KSE_37540.
- Hydroxypyruvate <=> 2-Hydroxy-3-oxopropanoate (R01394, EC 5.3.1.22). Catalysed by hydroxypyruvate isomerase: hyi (KSE_63420).
- Glycine <=> L-2-Amino-3-oxobutanoic acid. Acetyl-CoA + Glycine <=> CoA + L-2-Amino-3-oxobutanoic acid (R00371, EC 2.3.1.29). Catalysed by glycine C-acetyltransferase: kbl (KSE_72110).
- Glycine <=> L-Threonine. L-Threonine <=> Glycine + Acetaldehyde (R00751, EC 4.1.2.48). Catalysed by threonine aldolase: KSE_17040.
- L-Threonine <=> L-2-Amino-3-oxobutanoic acid. L-Threonine + NAD+ <=> L-2-Amino-3-oxobutanoic acid + NADH + H+ (R01465, EC 1.1.1.103). Catalysed by threonine 3-dehydrogenase: tdh (KSE_72100).
- Acetate <=> Acetyl adenylate. ATP + Acetate <=> Diphosphate + Acetyl adenylate (R00316, EC 6.2.1.1). Catalysed by acetyl-CoA synthetase: acsA, KSE_65420.
- Acetyl adenylate <=> Acetyl-CoA. Acetyl adenylate + CoA <=> AMP + Acetyl-CoA (R00236, EC 6.2.1.1). Catalysed by acetyl-CoA synthetase: acsA, KSE_65420.
- Acetaldehyde <=> Acetate. Acetaldehyde + NAD+ + H2O <=> Acetate + NADH + H+ (R00710, EC 1.2.1.3). Catalysed by aldehyde dehydrogenase (NAD+): KSE_20400, KSE_30090.
- Acetyl phosphate <=> Acetate. Acetyl phosphate + H2O <=> Acetate + Orthophosphate (R00317, EC 3.6.1.7). Catalysed by acylphosphatase: acyP2 (KSE_02550), acyP1 (KSE_51720).
- Pyruvate <=> Acetyl-CoA. Acetyl-CoA + Formate <=> CoA + Pyruvate (R00212, EC 2.3.1.54). Catalysed by formate C-acetyltransferase: pflB (KSE_27690).
- Pyruvate <=> (R)-Lactate. (R)-Lactate + NAD+ <=> Pyruvate + NADH + H+ (R00704, EC 1.1.1.28). Catalysed by D-lactate dehydrogenase: ldhA (KSE_08500).
- Pyruvate <=> L-Cysteine. L-Cysteine + H2O <=> Hydrogen sulfide + Pyruvate + Ammonia (R00782, EC 4.4.1.13). Catalysed by cysteine-S-conjugate beta-lyase: KSE_64580.
- L-Cystine <=> Thiocysteine. L-Cystine + H2O <=> Pyruvate + Ammonia + Thiocysteine (R02408, EC 4.4.1.13). Catalysed by cysteine-S-conjugate beta-lyase: KSE_64580.
- L-Cysteate <=> 3-Sulfopyruvate. L-Cysteate + 2-Oxoglutarate <=> 3-Sulfopyruvate + L-Glutamate (R02433, EC 2.6.1.1). Catalysed by aspartate aminotransferase: aspC.
- D-Alanine <=> D-Alanyl-D-alanine. ATP + 2 D-Alanine <=> ADP + Orthophosphate + D-Alanyl-D-alanine (R01150, EC 6.3.2.4). Catalysed by D-alanine-D-alanine ligase: ddl (KSE_51500).
- Pyruvate <=> Mercaptopyruvate. Mercaptopyruvate + Thioredoxin <=> Hydrogen sulfide + Pyruvate + Thioredoxin disulfide (R03105, EC 2.8.1.2). Catalysed by thiosulfate/3-mercaptopyruvate sulfurtransferase: sseA2 (KSE_20140), KSE_43650, sseA1 (KSE_54250).
- Pyruvate <=> Acetate. Pyruvate + Ubiquinone + H2O <=> Acetate + Ubiquinol + CO2 (R03145, EC 1.2.5.1). Catalysed by pyruvate dehydrogenase (quinone): poxB (KSE_42740).
- 3-Sulfinylpyruvate <=> 3-Sulfino-L-alanine. 3-Sulfino-L-alanine + 2-Oxoglutarate <=> 3-Sulfinylpyruvate + L-Glutamate (R02619, EC 2.6.1.1). Catalysed by aspartate aminotransferase: aspC.
- 3-Sulfino-L-alanine <=> Sulfur dioxide. 3-Sulfino-L-alanine <=> L-Alanine + Sulfur dioxide (R00863, EC 4.1.1.12). Catalysed by aspartate 4-decarboxylase: KSE_63100.
- L-Cysteine + [Enzyme]-cysteine <=> [Enzyme]-S-sulfanylcysteine. [Enzyme]-cysteine + L-Cysteine <=> [Enzyme]-S-sulfanylcysteine + L-Alanine (R07460, EC 2.8.1.7). Catalysed by cysteine desulfurase: KSE_21970, KSE_51010.
- 3-Sulfino-L-alanine <=> Hypotaurine. 3-Sulfino-L-alanine <=> Hypotaurine + CO2 (R02466, EC 4.1.1.15). Catalysed by glutamate decarboxylase: KSE_25120.
- Taurine <=> L-Cysteate. L-Cysteate <=> Taurine + CO2 (R01682, EC 4.1.1.15). Catalysed by glutamate decarboxylase: KSE_25120.
- Taurine <=> Sulfoacetaldehyde. Taurine + 2-Oxoglutarate <=> Sulfoacetaldehyde + L-Glutamate (R01684, EC 2.6.1.55). Catalysed by taurine---2-oxoglutarate transaminase: KSE_52680.
- Mercaptopyruvate <=> L-Cysteine. L-Cysteine + 2-Oxoglutarate <=> Mercaptopyruvate + Glutamate (R00896, EC 2.6.1.1). Catalysed by aspartate aminotransferase: aspC.
- Phosphoenolpyruvate <=> Pyruvate. Nucleoside triphosphate + Pyruvate <=> NDP + Phosphoenolpyruvate (R02320, EC 2.7.1.40). Catalysed by pyruvate kinase: pyk1, pyk2.
- Phosphoenolpyruvate <=> Enolpyruvoyl-2-diphospho-5'-guanosine. Phosphoenolpyruvate + GTP <=> Enolpyruvoyl-2-diphospho-5'-guanosine + Diphosphate (R12646, EC 2.7.7.105). Catalysed by 2-phospho-L-lactate/phosphoenolpyruvate guanylyltransferase: KSE_51470.
- Enolpyruvoyl-2-diphospho-5'-guanosine <=> Dehydro coenzyme F420-0. Enolpyruvoyl-2-diphospho-5'-guanosine + 7,8-Didemethyl-8-hydroxy-5-deazariboflavin <=> GMP + Dehydro coenzyme F420-0 (R12648, EC 2.7.8.28). Catalysed by LPPG:FO 2-phospho-L-lactate transferase: fbiA.
- Dehydro coenzyme F420-0 <=> Coenzyme F420-0. Coenzyme F420-0 + FMN <=> Dehydro coenzyme F420-0 + Reduced FMN (R12720, EC 1.3.8.17). Catalysed by dehydro coenzyme F420 reductase / coenzyme F420-0:L-glutamate ligase / coenzyme F420-1:gamma-L-glutamate ligase: fbiB.
- Oxaloacetate <=> L-Aspartate. L-Aspartate + H2O + Oxygen <=> Oxaloacetate + Ammonia + Hydrogen peroxide (R00357, EC 1.4.3.16). Catalysed by L-aspartate oxidase: nadB.
- 2-Oxoglutarate <=> Succinyl-CoA. 2-Oxoglutarate + CoA + NAD+ <=> Succinyl-CoA + CO2 + NADH + H+ (R08549, EC 1.2.1.105). Catalysed by dihydrolipoyl dehydrogenase: lpd1, lpd2; multifunctional 2-oxoglutarate metabolism enzyme: KSE_49630, KSE_59230.
- D-Glutamate <=> D-Glutamine. D-Glutamine + H2O <=> D-Glutamate + Ammonia (R01579, EC 3.5.1.2). Catalysed by glutaminase: glsA; phosphoribosylformylglycinamidine synthase subunit PurQ / glutaminase: purQ.
- (3S)-Citramalyl-CoA <=> Itaconyl-CoA. (3S)-Citramalyl-CoA <=> Itaconyl-CoA + H2O (R02491, EC 4.2.1.56). Catalysed by itaconyl-CoA hydratase: KSE_23690.
- trans,trans-Farnesyl diphosphate <=> (1E,4S,5E,7R)-Germacra-1(10),5-dien-11-ol. trans,trans-Farnesyl diphosphate + H2O <=> (1E,4S,5E,7R)-Germacra-1(10),5-dien-11-ol + Diphosphate (R07647, EC 4.2.3.22). Catalysed by germacradienol/geosmin synthase: geoA (KSE_46080).
- 2-Methylpropanoyl-CoA <=> 2-Methylprop-2-enoyl-CoA. 2-Methylpropanoyl-CoA + Acceptor <=> 2-Methylprop-2-enoyl-CoA + Reduced acceptor (R02661, EC 1.3.8.5, 1.3.8.7). Catalysed by acyl-CoA dehydrogenase: KSE_16820, KSE_18180; short-chain 2-methylacyl-CoA dehydrogenase: fadE3 (KSE_26850).
- 2-Methylprop-2-enoyl-CoA <=> (S)-3-Hydroxyisobutyryl-CoA. 2-Methylprop-2-enoyl-CoA + H2O <=> (S)-3-Hydroxyisobutyryl-CoA (R04224, EC 4.2.1.17). Catalysed by enoyl-CoA hydratase: KSE_61760; 3-hydroxyacyl-CoA dehydrogenase / enoyl-CoA hydratase / 3-hydroxybutyryl-CoA epimerase: KSE_18890.
- (S)-Methylmalonate semialdehyde <=> Propanoyl-CoA. (S)-Methylmalonate semialdehyde + CoA + NAD+ <=> Propanoyl-CoA + CO2 + NADH + H+ (R00935, EC 1.2.1.27). Catalysed by malonate-semialdehyde dehydrogenase (acetylating) / methylmalonate-semialdehyde dehydrogenase: mmsA.
- (S)-Methylmalonate semialdehyde <=> Methylmalonate. (S)-Methylmalonate semialdehyde + NAD+ + H2O <=> Methylmalonate + NADH + H+ (R03869, EC 1.2.1.3). Catalysed by aldehyde dehydrogenase (NAD+): KSE_20400, KSE_30090.
- (S)-Methylmalonate semialdehyde <=> L-3-Aminoisobutanoate. L-3-Aminoisobutanoate + 2-Oxoglutarate <=> (S)-Methylmalonate semialdehyde + L-Glutamate (R04188, EC 2.6.1.22). Catalysed by 4-aminobutyrate aminotransferase / (S)-3-amino-2-methylpropionate transaminase / 5-aminovalerate transaminase: gabT.
- 2-Methylpropanoyl-CoA <=> [Dihydrolipoyllysine-residue (2-methylpropanoyl)transferase] S-(2-methylpropanoyl)dihydrolipoyllysine. 2-Methylpropanoyl-CoA + Enzyme N6-(dihydrolipoyl)lysine <=> CoA + [Dihydrolipoyllysine-residue (2-methylpropanoyl)transferase] S-(2-methylpropanoyl)dihydrolipoyllysine (R02662, EC 2.3.1.168). Catalysed by 2-oxoisovalerate dehydrogenase E2 component (dihydrolipoyl transacylase): bkdH, bkdC.
- Phenylpyruvate <=> 2-Hydroxyphenylacetate. Phenylpyruvate + Oxygen <=> 2-Hydroxyphenylacetate + CO2 (R01372, EC 1.13.11.27). Catalysed by 4-hydroxyphenylpyruvate dioxygenase: hpd.
- 2-Phenylacetamide <=> Phenylacetic acid. 2-Phenylacetamide + H2O <=> Phenylacetic acid + Ammonia (R02540, EC 3.5.1.4). Catalysed by amidase: KSE_10730.
- Maleylpyruvate <=> 3-Fumarylpyruvate (R03868, EC 5.2.1.4). Catalysed by maleylpyruvate isomerase: KSE_22720, KSE_55310.
- L-Phenylalanine <=> 2-Phenylacetamide. L-Phenylalanine + Oxygen <=> 2-Phenylacetamide + CO2 (R00698, EC 1.11.1.21). Catalysed by catalase-peroxidase: cpeB2 (KSE_04910), KSE_08580, cpeB1 (KSE_17760).
- L-Phenylalanine <=> Phenethylamine. L-Phenylalanine <=> Phenethylamine + CO2 (R00699, EC 4.1.1.28). Catalysed by aromatic-L-amino-acid/L-tryptophan decarboxylase: KSE_08450.
- 3-(4-Hydroxyphenyl)pyruvate <=> (S)-4-Hydroxymandelate. 3-(4-Hydroxyphenyl)pyruvate + Oxygen <=> (S)-4-Hydroxymandelate + CO2 (R06632, EC 1.13.11.46). Catalysed by 4-hydroxymandelate synthase: KSE_65080, KSE_67340.
- (S)-4-Hydroxymandelate <=> 4-Hydroxyphenylglyoxylate. (S)-4-Hydroxymandelate + Oxygen <=> 4-Hydroxyphenylglyoxylate + Hydrogen peroxide (R06633, EC 1.1.3.46). Catalysed by 4-hydroxymandelate oxidase: KSE_65170, KSE_67420.
- 4-Hydroxyphenylglyoxylate <=> L-4-Hydroxyphenylglycine. 4-Hydroxyphenylglyoxylate + L-Tyrosine <=> L-4-Hydroxyphenylglycine + 3-(4-Hydroxyphenyl)pyruvate (R06626, EC 2.6.1.103). Catalysed by (S)-3,5-dihydroxyphenylglycine transaminase: KSE_65200, KSE_67440.
- Mandelonitrile <=> Prunasin. Prunasin + H2O <=> Mandelonitrile + D-Glucose (R02558, EC 3.2.1.21). Catalysed by beta-glucosidase: KSE_02360; beta-glucosidase: KSE_07840, KSE_27000, KSE_42550, KSE_57760.
- Prunasin <=> Amygdalin. Prunasin + D-Glucose <=> Amygdalin + H2O (R02985, EC 3.2.1.21). Catalysed by beta-glucosidase: KSE_02360; beta-glucosidase: KSE_07840, KSE_27000, KSE_42550, KSE_57760.
- Quercetin <=> Isoquercitrin. Isoquercitrin + H2O <=> Quercetin + beta-D-Glucose (R13065, EC 3.2.1.21). Catalysed by beta-glucosidase: KSE_02360; beta-glucosidase: KSE_07840, KSE_27000, KSE_42550, KSE_57760.
- 4-Coumaryl alcohol <=> p-Hydroxyphenyl lignin (R04007, EC 1.11.1.21). Catalysed by catalase-peroxidase: cpeB2, KSE_08580, cpeB1.
- Coniferyl alcohol <=> Guaiacyl lignin (R02596, EC 1.11.1.21). Catalysed by catalase-peroxidase: cpeB2, KSE_08580, cpeB1.
- Sinapyl alcohol <=> Syringyl lignin (R03919, EC 1.11.1.21). Catalysed by catalase-peroxidase: cpeB2, KSE_08580, cpeB1.
- Itaconate <=> Itaconyl-CoA. ATP + Itaconate + CoA <=> ADP + Orthophosphate + Itaconyl-CoA (R02404, EC 6.2.1.5). Catalysed by succinyl-CoA synthetase alpha subunit: sucD; succinyl-CoA synthetase beta subunit: sucC.

This pathway is Metabolic pathways - Kitasatospora setae.
KEGG pathway ksk01100
